allOutput (diCenzo-GC/S_meliloti_pSymA_swapping): Exchange and demand reactions
Organism: an organism or community that the file does not name
292 reactions.

Boundary reactions, cytosol, both ways: Decanoate; tRNA(Tyr); tRNA(Ala); tRNA(Arg); tRNA(Asn); tRNA(Asp); tRNA(Cys); tRNA(Gln); tRNA-Glu; tRNA(Gly); tRNA(His); tRNA(Ile); tRNA(Leu); tRNA(Lys); tRNA(Met); tRNA(Phe); tRNA(Pro); tRNA(Ser); tRNA(Thr); tRNA(Trp); tRNA(Val); tetradecenoate.
Boundary reactions, extracellular space, leaves the system: Pyruvate; L-Glutamate; 2-Oxoglutarate; Acetate; Glyoxalate; Formate; L-Glutamine; L-Serine; L-Tryptophan; L-Phenylalanine; D-fructose-6-phosphate; Sucrose; D-glucose-6-phosphate; D-Fructose; Glucose-1-phosphate; 2-Oxobutyrate; Glycerol; D-Alanine; L-Inositol; N-Acetyl-D-glucosamine; Adenine; L-Asparagine; 4-Hydroxybenzoate; Glycolate; Propionate; Acetoacetate; 5-Methylthioadenosine; Thymine; Agmatine; Glycogen; Glycerone; CELB; L-Lactate; Aminoethanol; Glucuronate; Hydroxylamine; Oxalate; Adenosine; Thymidine; D-Arabinose; D-Glutamate; Methanamine; Protocatechuate; Guanine; LACT; Butyrate; L-Sorbose; L-Homoserine; Neu5Ac; Inosine; Quinate; Uridine; Carnitine; Citrulline; GLUM; D-Galacturonate; GABA; Urate; Xylitol; Malonate; Guanosine; Histamine; D-Mannitol; D-Aspartate; 5-Aminopentanoate; ACTN; Ribitol; Cytidine; Tyramine; Formamide; Itaconate; Melitose; D-Malate; Phycite; L-Lyxitol; meso-Tartrate; Deoxyadenosine; 1,2-Propanediol; N-Acetyl-L-glutamate; 4-Hydroxyphenylacetate; N-Acetyl-D-mannosamine; N2; D-Lysine; D-Serine; D-Proline; Sorbitol; D-Tagatose; Ethylamine; SALC; Citramalate; D-Glucarate; D-Threonine; Tartrate; 4-Hydroxybutanoate; Gynesine; D-Fucose; L-Fucose; TRHL; (R)-3-Hydroxybutanoate; N-Acetyl-D-chondrosamine; trans-4-Hydroxy-L-proline; Homocitrate; Methane; Salicin; D-Allose; L-Lyxose; Decanoate; Hexanoate; Stachyose; Dulcose; Palatinose; Xanthosine; Mucic acid; 5-Oxoproline; D-Lyxitol; D-Asparagine; 3-Oxalomalate; Citraconate; D-Chondrosamine; (S)-2-Aminobutanoate; Epsilcapramine; Isobutylamine; BDOH; D-Galactono-1,4-lactone; cis-4-Hydroxy-D-proline; Ciliatine; D-Mannosamine; Methyl beta-D-galactoside; Glucosaminate; Octopamine; Phenethylamine; Melibiose; 2-Hydroxybutyrate; Ursin; Ferrichrome; Ectoine; Acetamide; 2-Oxovalerate; D-Valine; D-Psicose; Biuret; Lactulose; Gentiobiose; Melezitose; sebacate; Amygdalin; Stachydrine; Lactitol dihydrate; D-Carnitine; Molybdate.
Boundary reactions, extracellular space, leaves the system: Dextrin; Pectin; Inulin; b-Methyl-D-Glucoside; H2; Mannan; Chondroitin 6-sulfate; Laminarin; Gelatin; Tween 20; Tween 80; 5-Hydroxyectoine; 4-Hydroxy-benzylalcohol; methylglucoside; cpdFixed; PPi; L-Lysine; L-Aspartate; L-Methionine; Urea; Nitrite; Glycerol-3-phosphate; Uracil; Choline; Fumarate; Putrescine; Citrate; Maltose; Taurine; GLCN; HYXN; Spermidine; H2S2O3; Thiamin; Cytosine; XAN; L-Cysteate; Hg2+; BET; Cbl; D-Methionine; Cd2+; Cys-Gly; Allantoin; Thyminose; Amylotriose; Maltohexaose; L-Methionine S-oxide; Isethionate; Phenylpropanoate; Fe(III)dicitrate; Pb; methanesulfonate; Sulfoacetate; MOPS; L-methionine R-oxide; hexanesulfonate; ethanesulfonate; Gly-Gln; gly-asn-L; ala-L-Thr-L; Ala-Leu; Ala-His; L-alanylglycine; ala-L-glu-L; Ala-Gln; gly-pro-L; gly-asp-L; met-L-ala-L; Gly-Met; gly-glu-L; ala-L-asp-L; butanesulfonate; Gly-Cys; Gly-Leu; Gly-Phe; Gly-Tyr.
Boundary reactions, extracellular space, both ways: Glycine; L-Alanine; L-Tyrosine; L-Cysteine; Galactose; D-Mannose; L-Threonine; L-Rhamnose; H2O; O2; Phosphate; CO2; NH3; D-Glucose; Mn2+; Zn2+; Succinate; Sulfate; L-Arginine; Cu2+; Ca2+; Ornithine; H+; Cl-; BIOT; D-Ribose; L-Leucine; L-Histidine; L-Proline; L-Malate; Co2+; Xylose; L-Valine; K+; Nitrate; L-Arabinose; Mg; L-Isoleucine; Na+; Fe2+; fe3.
Boundary reactions, cytosol, leaves the system: Biomass; glycogen(n-1).